# Histidine Biosynthesis (SMP0644439)

Organism: Nevskia ramosa DSM 11499
Category: Metabolite Pathway / Metabolic
Propagated by homology from SMP0000830

## Summary
Histidine biosynthesis starts with a product of PRPP biosynthesis pathway, phosphoribosyl pyrophosphate which interacts with a hydrogen ion through an ATP phosphoribosyltransferase resulting in an pyrophosphate and a phosphoribosyl-ATP. The phosphoribosyl-ATP interacts with water through a phosphoribosyl-AMP cyclohydrolase / phosphoribosyl-ATP pyrophosphatase resulting in the release of pyrophosphate, hydrogen ion and a phosphoribosyl-AMP. The same enzyme proceeds to interact with phosphoribosyl-AMP and water resulting in a 1-(5'-Phosphoribosyl)-5-amino-4-imidazolecarboxamide. The product is then isomerized by a N-(5'-phospho-L-ribosyl-formimino)-5-amino-1-(5'-phosphoribosyl)-4-imidazolecarboxamide isomerase resulting in a PhosphoribosylformiminoAICAR-phosphate, which reacts with L-glutamine through an imidazole glycerol phosphate synthase resulting in a L-glutamic acid, hydrogen ion, 5-aminoimidazole-4-carboxamide and a D-erythro-imidazole-glycerol-phosphate. D-erythro-imidazole-glycerol-phosphate reacts with a imidazoleglycerol-phosphate dehydratase / histidinol-phosphatase, dehydrating the compound and resulting in a imidazole acetol-phosphate. Next, imidazole acetol-phosphate reacts with L-glutamic acid through a histidinol-phosphate aminotransferase, releasing oxoglutaric acid and L-histidinol-phosphate. The latter compound interacts with water and a imidazoleglycerol-phosphate dehydratase / histidinol-phosphatase resulting in L-histidinol and phosphate. L-histidinol interacts with a NAD-driven histidinol dehydrogenase resulting in a Histidinal. Histidinal in turn reacts with water in a NAD driven histidinal dehydrogenase resulting in L-Histidine. L-Histidine then represses ATP phosphoribosyltransferase, regulation its own biosynthesis.